KBase model GCF_001618885.1: Valine, leucine and isoleucine biosynthesis
Organism: Staphylococcus condimenti
8 reactions and 6 genes.
The model file names no subsystems; reactions are grouped by the subsystem or pathway that their identifiers have in BiGG, VMH, KEGG or MetaCyc, so a group may be only a fragment of its pathway.

- H2O + Acetyl-CoA + 3-Methyl-2-oxobutanoate -> CoA + H+ + 2-Isopropylmalate in the cytosol. acetyl-CoA:3-methyl-2-oxobutanoate C-acetyltransferase (thioester-hydrolysing, carboxymethyl-forming) (EC 2.3.3.13, 4.1.3.12), encoded by A4G25_RS12380. KEGG R01213.
- 2-Isopropylmalate <-> H2O + 2-Isopropylmaleate in the cytosol. 2-Isopropylmalate hydro-lyase (EC 4.2.1.33), encoded by A4G25_RS12365 or A4G25_RS12370 or (A4G25_RS12365 and A4G25_RS12370). KEGG R03968.
- 3-Isopropylmalate <-> H2O + 2-Isopropylmaleate in the cytosol. 3-Isopropylmalate hydro-lyase (EC 4.2.1.33), encoded by A4G25_RS12365 or A4G25_RS12370 or (A4G25_RS12365 and A4G25_RS12370). KEGG R04001.
- 2-Aceto-2-hydroxybutanoate <-> (R)-3-Hydroxy-3-methyl-2-oxopentanoate in the cytosol. (S)-2-Aceto-2-hydroxybutanoate:NADP+ oxidoreductase (isomerizing) (EC 1.1.1.86, 5.4.99.3), encoded by A4G25_RS12385. KEGG R05069.
- NADP + 2,3-Dihydroxy-3-methylvalerate <-> NADPH + H+ + (R)-3-Hydroxy-3-methyl-2-oxopentanoate in the cytosol. (R)-2,3-Dihydroxy-3-methylpentanoate:NADP+ oxidoreductase (isomerizing) (EC 1.1.1.86), encoded by A4G25_RS12385. KEGG R05068.
- NAD + 3-Isopropylmalate <-> NADH + H+ + 2-isopropyl-3-oxosuccinate in the cytosol. 3-Isopropylmalate:NAD+ oxidoreductase (EC 1.1.1.85), encoded by A4G25_RS12375. KEGG R04426.
- 2,3-Dihydroxy-3-methylvalerate -> H2O + 3MOP in the cytosol. (R)-2,3-Dihydroxy-3-methylpentanoate hydro-lyase (EC 4.2.1.9), encoded by A4G25_RS12400. KEGG R05070.
- NADP + 2,3-Dihydroxy-isovalerate <-> NADPH + H+ + 2-Oxo-3-hydroxyisovalerate in the cytosol. (R)-2,3-Dihydroxy-3-methylbutanoate:NADP+ oxidoreductase (isomerizing) (EC 1.1.1.86), encoded by A4G25_RS12385. KEGG R04440.

Genes: A4G25_RS12380, A4G25_RS12385, A4G25_RS12365, A4G25_RS12370, A4G25_RS12375, A4G25_RS12400